One subsystem of Escherichia_coli_str__K-12_substr__MG1655_SEED_model (cdanielmachado/carveme_paper), a genome-scale metabolic model of Escherichia coli: 5 reactions and 4 genes.
The model file names no subsystems; reactions are grouped by the subsystem or pathway that their identifiers have in BiGG, VMH, KEGG or MetaCyc, so a group may be only a fragment of its pathway.

reaction | equation | compartment | EC | gene rule | PMID
rxn07875 | H2O + NAD + Geranial <=> NADH + 2 H+ + Geranic acid | cytosol_0 | 1.2.1.-, 1.2.1.86 | asd | -
3 hydroxy 3 4 methylpent 3 en 1 ylglutaryl CoA acetate lyase 7 methyl 3 oxooct 6 enoyl CoA forming | 3-Hydroxy-3-(4-methylpent-3-en-1-yl)glutaryl-CoA <=> Acetate + 7-Methyl-3-oxo-6-octenoyl-CoA | cytosol_0 | 4.1.3.26, 4.1.3.4 | nanA | -
rxn07876 | H2O + NAD + (R)-(+)-Citronellal <=> NADH + 2 H+ + Citronellate | cytosol_0 | 1.2.1.- | asd | -
rxn07885 | H2O + NAD + (S)-(-)-Citronellal <=> NADH + 2 H+ + Citronellate | cytosol_0 | 1.2.1.- | asd | -
3-hydroxy-5-methylhex-4-enoyl-CoA:NAD+ oxidoreductase | NAD + 3-Hydroxy-5-methylhex-4-enoyl-CoA <=> NADH + H+ + 5-Methyl-3-oxo-4-hexenoyl-CoA | cytosol_0 | 1.1.1.35 | fadB or fadJ | -

Genes: asd, nanA, fadB, fadJ

Subsystem: Geraniol degradation